One subsystem of SRR9222072.asm1 (Gibbons-Lab/2021_microbiome_course_data), a genome-scale metabolic model of an organism or community that the file does not name: 49 reactions and 61 genes.
The model file names no subsystems; reactions are grouped by the subsystem or pathway that their identifiers have in BiGG, VMH, KEGG or MetaCyc, so a group may be only a fragment of its pathway.

1. Calcium (Ca+2) transport out via proton antiport (periplasm)
   Calcium [cytosol] + H+ [periplasm] => Calcium [periplasm] + H+ [cytosol]
   Genes: k79_101_9
   MetaNetX MNXR96437

2. Calcium / sodium antiporter (1:1)
   Calcium [cytosol] + Sodium [periplasm] <=> Calcium [periplasm] + Sodium [cytosol]
   Genes: k79_37_3
   Rhea 29255, 29256; MetaNetX MNXR96460

3. Copper (Cu+2) ABC transporter (periplasm), EC 3.6.3.4
   ATP [cytosol] + Copper [cytosol] + H2O [cytosol] => ADP [cytosol] + Copper [periplasm] + H+ [cytosol] + Phosphate [cytosol]
   Genes: k79_97_19 or k79_97_3
   Rhea 10376, 10377; MetaNetX MNXR96950

4. Iron (II) transport via ABC system (periplasm)
   ATP [cytosol] + Fe2+ [periplasm] + H2O [cytosol] => ADP [cytosol] + Fe2+ [cytosol] + H+ [cytosol] + Phosphate [cytosol]
   Genes: k79_104_157 or k79_44_81 or k79_78_1
   MetaNetX MNXR99504

5. Iron transport from ferric-dicitrate via ABC system (periplasm)
   ATP [cytosol] + Fe(III)dicitrate [periplasm] + H2O [cytosol] => ADP [cytosol] + 2 Citrate [cytosol] + Iron (Fe3+) [cytosol] + H+ [cytosol] + Phosphate [cytosol]
   Genes: k79_60_91 or (k79_30_10 and k79_30_11) or (k79_30_11 and k79_30_9) or (k79_60_64 and k79_60_65) or (k79_60_26 and k79_60_27 and k79_60_89)
   MetaNetX MNXR99508

6. Fe-enterobactin transport via ABC system (periplasm), EC 3.6.3.34
   ATP [cytosol] + Fe-enterobactin [periplasm] + H2O [cytosol] => ADP [cytosol] + Fe-enterobactin [cytosol] + H+ [cytosol] + Phosphate [cytosol]
   Genes: (k79_60_89 and k79_60_90 and k79_60_91) or (k79_60_26 and k79_60_88 and k79_60_89 and k79_60_91) or (k79_60_88 and k79_60_89 and k79_60_90 and k79_60_91)
   MetaNetX MNXR99546

7. Fe-enterobactin reduction (Fe(III)-unloading)
   2 Fe-enterobactin + Reduced riboflavin => 2 Enterochelin + 2 Fe2+ + 2 H+ + Riboflavin C17H20N4O6  (cytosol)
   MetaNetX MNXR99545

8. Enterochelin transport (secretion periplasm)
   Enterochelin [periplasm] + H+ [periplasm] => Enterochelin [extracellular space] + H+ [cytosol]
   MetaNetX MNXR99548

9. Ferroxidase, EC 1.16.3.1
   4 Fe2+ + 4 H+ + O2 => 4 Iron (Fe3+) + 2 H2O  (periplasm)
   Rhea 11148, 11149; KEGG R00078; MetaNetX MNXR99561

10. Iron (III) transport via ABC system (periplasm to cytoplasm), EC 3.6.3.30
   ATP [cytosol] + Iron (Fe3+) [periplasm] + H2O [cytosol] => ADP [cytosol] + Iron (Fe3+) [cytosol] + H+ [cytosol] + Phosphate [cytosol]
   Genes: k79_104_157 or k79_121_24 or (k79_104_157 and k79_12_131)
   Rhea 12332, 12333; MetaNetX MNXR99525

11. Hydrogen sulfide oxidation
   Hydrogen sulfide + 2 O2 => 2 H+ + Sulfate  (cytosol)
   Genes: none (spontaneous)
   MetaNetX MNXR100493

12. Mercury (Hg+2) ABC transporter (periplasm)
   ATP [cytosol] + H2O [cytosol] + Mercury charged 2 [cytosol] => ADP [cytosol] + H+ [cytosol] + Mercury charged 2 [periplasm] + Phosphate [cytosol]
   Genes: k79_97_19
   MetaNetX MNXR100623

13. Magnesium (+2) transport in via diffusion
   Magnesium [periplasm] => Magnesium [cytosol]
   Genes: k79_104_112
   Rhea 29827, 29828; MetaNetX MNXR101507

14. Magnesium (Mg+2) ABC transporter (ubtake, periplasm), EC 3.6.3.2
   ATP [cytosol] + H2O [cytosol] + Magnesium [periplasm] => ADP [cytosol] + H+ [cytosol] + Magnesium [cytosol] + Phosphate [cytosol]
   Genes: k79_121_113 or (k79_104_112 and k79_60_70)
   Rhea 10260, 10261; MetaNetX MNXR101505

15. Sodium transport out via proton antiport (cytoplasm to periplasm)
   H+ [periplasm] + Sodium [cytosol] => H+ [cytosol] + Sodium [periplasm]
   Genes: k79_12_142 or k79_41_1 or k79_77_2
   Rhea 29419, 29420; MetaNetX MNXR101803

16. Ammonia reversible transport (periplasm)
   Ammonium [periplasm] <=> Ammonium [cytosol]
   Genes: k79_123_24 (can also be spontaneous)
   Rhea 28747, 28748; MetaNetX MNXR101950

17. O2 transport via diffusion (periplasm)
   O2 [periplasm] <=> O2 [cytosol]
   Genes: none (spontaneous)
   MetaNetX MNXR102090

18. Phosphate export via facillated diffusion (periplasm)
   Phosphate [cytosol] => Phosphate [periplasm]
   Genes: k79_51_33

19. Phosphate transport via ABC system (uptake, periplasm), EC 3.6.3.27
   ATP [cytosol] + H2O [cytosol] + Phosphate [periplasm] => ADP [cytosol] + H+ [cytosol] + 2 Phosphate [cytosol]
   Genes: (k79_78_13 and k79_78_14) or (k79_78_12 and k79_78_13 and k79_78_14) or (k79_78_11 and k79_78_12 and k79_78_13 and k79_78_14)
   Rhea 24440, 24441; MetaNetX MNXR102870

20. Salmochelin S4 Fe III transport via ABC system periplasm
   ATP [cytosol] + H2O [cytosol] + Salmochelin-S4-Fe-III [periplasm] => ADP [cytosol] + H+ [cytosol] + Phosphate [cytosol] + Salmochelin-S4-Fe-III [cytosol]
   Genes: (k79_60_26 and k79_60_88 and k79_60_89 and k79_60_91) or (k79_60_88 and k79_60_89 and k79_60_90 and k79_60_91)
   MetaNetX MNXR104256

21. Salmochelin S4 Fe III reduction Fe III unloading
   Reduced riboflavin + 2 Salmochelin-S4-Fe-III => 2 Fe2+ + 4 H+ + Riboflavin C17H20N4O6 + 2 Salmochelin-S4  (cytosol)
   MetaNetX MNXR104255

22. Salmochelin S4 transport secretion periplasm
   H+ [periplasm] + Salmochelin-S4 [periplasm] => H+ [cytosol] + Salmochelin-S4 [extracellular space]
   MetaNetX MNXR104261

23. Selenite transport via diffusion, cytosol
   Selenite [extracellular space] <=> Selenite [cytosol]
   Rhea 34891, 34892; MetaNetX MNXR104325

24. Selenatenate transport via ABC system (periplasm)
   ATP [cytosol] + H2O [cytosol] + Selenate [periplasm] => ADP [cytosol] + H+ [cytosol] + Phosphate [cytosol] + Selenate [cytosol]
   Genes: k79_37_58 or (k79_109_86 and k79_27_20) or (k79_37_58 and k79_90_45) or (k79_51_32 and k79_90_45)

25. SELt
   Selenate [extracellular space] <=> Selenate [cytosol]

26. Selenate transport via proton symport (periplasm)
   2 H+ [periplasm] + Selenate [periplasm] => 2 H+ [cytosol] + Selenate [cytosol]
   Genes: k79_51_32 and k79_90_45
   MetaNetX MNXR104328

27. Selenite ABC transporter (periplasm)
   ATP [cytosol] + H2O [cytosol] + Selenite [periplasm] => ADP [cytosol] + H+ [cytosol] + Phosphate [cytosol] + Selenite [cytosol]
   Genes: k79_51_32 and k79_90_45

28. Selenite transport via proton symport (periplasm)
   H+ [periplasm] + Selenite [periplasm] => H+ [cytosol] + Selenite [cytosol]
   Genes: k79_51_32 and k79_90_45
   MetaNetX MNXR104445

29. Sulfate transport in via proton symport (periplasm to cytoplasm)
   H+ [periplasm] + Sulfate [periplasm] => H+ [cytosol] + Sulfate [cytosol]
   Genes: k79_87_54
   Rhea 28574, 28575; MetaNetX MNXR104466

30. Sulfate transport via ABC system (periplasm), EC 3.6.3.25
   ATP [cytosol] + H2O [cytosol] + Sulfate [periplasm] => ADP [cytosol] + H+ [cytosol] + Phosphate [cytosol] + Sulfate [cytosol]
   Genes: k79_83_65 or k79_90_45 or (k79_116_43 and k79_90_45) or (k79_121_23 and k79_90_45) or (k79_37_58 and k79_90_45) or (k79_51_32 and k79_90_45)
   Rhea 10192, 10193; MetaNetX MNXR104655

31. Thiosulfate transport via ABC system (periplasm), EC 3.6.3.25
   ATP [cytosol] + H2O [cytosol] + Thiosulfate [periplasm] => ADP [cytosol] + H+ [cytosol] + Phosphate [cytosol] + Thiosulfate [cytosol]
   Genes: k79_83_65 or (k79_121_23 and k79_90_45) or (k79_37_58 and k79_90_45) or (k79_51_32 and k79_90_45)
   Rhea 29871, 29872; MetaNetX MNXR104964

32. Cadmium (Cd+2) ABC transporter (periplasm), EC 3.6.3.3, 3.6.3.46
   ATP [cytosol] + Cadmium [cytosol] + H2O [cytosol] => ADP [cytosol] + Cadmium [periplasm] + H+ [cytosol] + Phosphate [cytosol]
   Genes: k79_97_19
   Rhea 12132, 12133; MetaNetX MNXR96495

33. Cadmium (+2) transport in via permease (no H+)
   Cadmium [periplasm] => Cadmium [cytosol]
   Rhea 28707, 28708; MetaNetX MNXR96499

34. Cadmium (Cd+2) transport out via proton antiport (periplasm)
   Cadmium [cytosol] + H+ [periplasm] => Cadmium [periplasm] + H+ [cytosol]
   Genes: k79_90_79
   Rhea 28739, 28740; MetaNetX MNXR96497

35. Chloride transport out via proton antiport (2:1) (periplasm)
   2 Chloride [cytosol] + H+ [periplasm] => 2 Chloride [periplasm] + H+ [cytosol]
   Genes: k79_117_14
   Rhea 29567, 29568; MetaNetX MNXR96796

36. Chloride ion transport in via diffusion (periplasm)
   Chloride [periplasm] => Chloride [cytosol]

37. Cobalt (Co+2) ABC transporter (periplasm)
   ATP [cytosol] + Co2+ [cytosol] + H2O [cytosol] => ADP [cytosol] + Co2+ [periplasm] + H+ [cytosol] + Phosphate [cytosol]
   Genes: k79_97_19 or (k79_70_4 and k79_70_6)
   Rhea 32779, 32780; MetaNetX MNXR96819

38. Cobalt II transport via ABC system periplasm I
   ATP [cytosol] + Co2+ [periplasm] + H2O [cytosol] => ADP [cytosol] + Co2+ [cytosol] + H+ [cytosol] + Phosphate [cytosol]
   Genes: k79_70_5 or (k79_70_4 and k79_70_6)
   Rhea 32779, 32780; MetaNetX MNXR96862

39. Cobalt (Co+2) transport out via proton antiport (periplasm)
   Co2+ [cytosol] + H+ [periplasm] => Co2+ [periplasm] + H+ [cytosol]
   Genes: k79_90_79
   MetaNetX MNXR96820

40. Potassium transport in via proton symport (periplasm)
   H+ [periplasm] + Potassium [periplasm] => H+ [cytosol] + Potassium [cytosol]
   Genes: k79_121_66 or k79_59_3
   Rhea 28490, 28491; MetaNetX MNXR100951

41. Potassium transport out via proton antiport (periplasm)
   H+ [periplasm] + Potassium [cytosol] => H+ [cytosol] + Potassium [periplasm]
   Genes: k79_101_32 or k79_77_2
   Rhea 29467, 29468; MetaNetX MNXR100939

42. Manganese (Mn+2) transport out via proton antiport (periplasm)
   H+ [periplasm] + Manganese [cytosol] => H+ [cytosol] + Manganese [periplasm]
   Genes: k79_90_79
   MetaNetX MNXR101669

43. Manganese Mn2 transport via ABC system periplasm, EC 3.6.3.35
   ATP [cytosol] + H2O [cytosol] + Manganese [periplasm] => ADP [cytosol] + H+ [cytosol] + Manganese [cytosol] + Phosphate [cytosol]
   Genes: k79_104_157 or k79_121_75 or k79_90_61 or (k79_101_51 and k79_121_79) or (k79_104_157 and k79_121_79) or (k79_121_74 and k79_121_75 and k79_121_76)
   Rhea 17365, 17366; MetaNetX MNXR101680

44. Nickle (Ni+2) ABC transporter (periplasm), EC 3.6.3.24
   ATP [cytosol] + H2O [cytosol] + Nickel [cytosol] => ADP [cytosol] + H+ [cytosol] + Nickel [periplasm] + Phosphate [cytosol]
   Genes: k79_97_19
   Rhea 15557, 15558; MetaNetX MNXR101955

45. Nickel transport via ABC system (uptake, periplasm), EC 3.6.3.24
   ATP [cytosol] + H2O [cytosol] + Nickel [periplasm] => ADP [cytosol] + H+ [cytosol] + Nickel [cytosol] + Phosphate [cytosol]
   Genes: k79_117_61 or k79_70_5 or (k79_117_59 and k79_83_20) or (k79_70_4 and k79_70_6) or (k79_83_20 and k79_83_21) or (k79_83_21 and k79_83_22) or (k79_83_21 and k79_83_22 and k79_83_93)
   Rhea 15557, 15558; MetaNetX MNXR101959

46. Nickle (Ni+2) transport out via proton antiport (periplasm)
   H+ [periplasm] + Nickel [cytosol] => H+ [cytosol] + Nickel [periplasm]
   Genes: k79_90_79
   MetaNetX MNXR101956

47. Zinc (Zn+2) ABC transporter, efflux (periplasm), EC 3.6.3.5
   ATP [cytosol] + H2O [cytosol] + Zinc [cytosol] => ADP [cytosol] + H+ [cytosol] + Phosphate [cytosol] + Zinc [periplasm]
   Genes: k79_97_19
   Rhea 20621, 20622; MetaNetX MNXR105277

48. Zinc (Zn+2) transport via ABC system (periplasm), EC 3.6.3.5
   ATP [cytosol] + H2O [cytosol] + Zinc [periplasm] => ADP [cytosol] + H+ [cytosol] + Phosphate [cytosol] + Zinc [cytosol]
   Genes: k79_121_76 or k79_90_61 or (k79_121_74 and k79_83_93) or (k79_121_75 and k79_121_76) or (k79_121_76 and k79_90_61) or (k79_121_74 and k79_121_75 and k79_121_76)
   Rhea 29795, 29796; MetaNetX MNXR105281

49. Zinc (Zn+2) transport out via proton antiport (periplasm)
   H+ [periplasm] + Zinc [cytosol] => H+ [cytosol] + Zinc [periplasm]
   Genes: k79_90_79
   Rhea 28839, 28840; MetaNetX MNXR105278

Genes: k79_101_9, k79_37_3, k79_97_19, k79_90_79, k79_117_14, k79_70_4, k79_70_6, k79_97_3, k79_70_5, k79_104_157, k79_44_81, k79_78_1, k79_60_91, k79_30_10, k79_30_11, k79_30_9, k79_60_64, k79_60_65, k79_60_26, k79_60_27, k79_60_89, k79_121_24, k79_12_131, k79_60_90, k79_60_88, k79_121_66, k79_59_3, k79_101_32, k79_77_2, k79_104_112, k79_121_113, k79_60_70, k79_121_75, k79_90_61, k79_101_51, k79_121_79, k79_121_74, k79_121_76, k79_12_142, k79_41_1, k79_123_24, k79_117_61, k79_117_59, k79_83_20, k79_83_21, k79_83_22, k79_83_93, k79_51_33, k79_78_13, k79_78_14, k79_78_12, k79_78_11, k79_37_58, k79_109_86, k79_27_20, k79_90_45, k79_51_32, k79_87_54, k79_83_65, k79_116_43, k79_121_23

Subsystem: Inorganic Ion Transport and Metabolism